filtered-Reactions.tbl (DriesClose/Validation-PaRMMoSaHN): S-methyl-5-thio-alpha-D-ribose 1-phosphate degradation III
Organism: an organism or community that the file does not name
3 reactions and 4 genes.

1. O-acetyl-L-homoserine:methanethiol 3-amino-3-carboxypropyltransferase (rxn00453_c0), EC 2.5.1.49
   MTTL + O-Acetyl-L-homoserine -> H+ + L-Methionine + Acetate  (cytosol)
   Genes: MAHDIM_00730 or MAHDIM_04655
   KEGG R00651; MetaNetX MNXR95634

2. O-acetyl-L-homoserine:hydrogen sulfide S-(3-amino-3-carboxypropyl)transferase (rxn00952_c0), EC 2.5.1.49
   O-Acetyl-L-homoserine + H2S -> Acetate + Homocysteine  (cytosol)
   Genes: MAHDIM_00730 or MAHDIM_04655
   KEGG R01287; MetaNetX MNXR95631

3. O3-acetyl-L-serine:thiosulfate 2-amino-2-carboxyethyltransferase (reducing, L-cysteine-forming) (rxn05733_c0), EC 2.5.1.49
   O-Acetyl-L-serine + H2S2O3 + trdrd -> H+ + Acetate + L-Cysteine + Sulfite + trdox  (cytosol)
   Genes: MAHDIM_00730 or MAHDIM_02975 or MAHDIM_04655 or MAHDIM_04660
   KEGG R04859; MetaNetX MNXR95636